Model Exported from COBRA Toolbox (hongzhonglu/yeast_GEM_multi_omics_analysis): tRNA metabolism
Organism: Saccharomyces cerevisiae S288C
24 reactions and 25 genes.

1. alanyl-tRNA synthetase (r_0157)
   ATP + L-alanine + tRNA(Ala) -> Ala-tRNA(Ala) + AMP + diphosphate  (cytoplasm)
   Genes: ALA1 [YOR335C]

2. arginyl-tRNA synthetase (r_0209)
   ATP + L-arginine + tRNA(Arg) -> AMP + Arg-tRNA(Arg) + diphosphate  (cytoplasm)
   Genes: YDR341C

3. Asparaginyl-tRNA synthetase (r_0212)
   ATP + L-asparagine + tRNA(Asn) -> AMP + Asn-tRNA(Asn) + diphosphate  (cytoplasm)
   Genes: DED81 [YHR019C]

4. Aspartyl-tRNA synthetase (r_0220)
   ATP + L-aspartate + tRNA(Asp) -> AMP + Asp-tRNA(Asp) + diphosphate  (cytoplasm)
   Genes: DPS1 [YLL018C]

5. Aspartyl-tRNA synthetase (r_0221)
   ATP + L-aspartate + tRNA(Asp) -> AMP + Asp-tRNA(Asp) + diphosphate  (cytoplasm)
   Genes: MSD1 [YPL104W]

6. cysteinyl-tRNA synthetase (r_0313)
   ATP + L-cysteine + tRNA(Cys) -> AMP + Cys-tRNA(Cys) + diphosphate  (cytoplasm)
   Genes: CRS1 [YNL247W]

7. glutaminyl-tRNA synthetase (r_0478)
   ATP + L-glutamine + tRNA(Gln) -> AMP + diphosphate + Gln-tRNA(Gln)  (cytoplasm)
   Genes: GLN4 [YOR168W]

8. glutamyl-tRNA synthetase (r_0479)
   ATP + L-glutamate + tRNA(Glu) -> AMP + diphosphate + Glu-tRNA(Glu)  (cytoplasm)
   Genes: GUS1 [YGL245W]

9. glycyl-tRNA synthetase (r_0512)
   ATP + L-glycine + tRNA(Gly) -> AMP + diphosphate + Gly-tRNA(Gly)  (cytoplasm)
   Genes: GRS1 [YBR121C] or GRS2 [YPR081C]

10. histidyl-tRNA synthetase (r_0539)
   ATP + L-histidine + tRNA(His) -> AMP + diphosphate + His-tRNA(His)  (cytoplasm)
   Genes: HTS1 [YPR033C]

11. histidyl-tRNA synthetase (r_0540)
   ATP + L-histidine + tRNA(His) -> AMP + diphosphate + His-tRNA(His)  (cytoplasm)
   Genes: HTS1 [YPR033C]

12. isoleucyl-tRNA synthetase (r_0665)
   ATP + L-isoleucine + tRNA(Ile) -> AMP + diphosphate + Ile-tRNA(Ile)  (cytoplasm)
   Genes: ILS1 [YBL076C]

13. leucyl-tRNA synthetase (r_0701)
   ATP + L-leucine + tRNA(Leu) -> AMP + diphosphate + Leu-tRNA(Leu)  (cytoplasm)
   Genes: CDC60 [YPL160W]

14. lysyl-tRNA synthetase (r_0711)
   ATP + L-lysine + tRNA(Lys) -> AMP + diphosphate + Lys-tRNA(Lys)  (cytoplasm)
   Genes: KRS1 [YDR037W]

15. methionyl-tRNA synthetase (r_0729)
   ATP + L-methionine + tRNA(Met) -> AMP + diphosphate + Met-tRNA(Met)  (cytoplasm)
   Genes: MES1 [YGR264C]

16. phenylalanyl-tRNA synthetase (r_0852)
   ATP + L-phenylalanine + tRNA(Phe) -> AMP + diphosphate + Phe-tRNA(Phe)  (cytoplasm)
   Genes: FRS2 [YFL022C] and FRS1 [YLR060W]

17. prolyl-tRNA synthetase (r_0941)
   ATP + L-proline + tRNA(Pro) -> AMP + diphosphate + Pro-tRNA(Pro)  (cytoplasm)
   Genes: YHR020W
   Note: model.S(601,719) curated (PR #222)

18. seryl-tRNA synthetase (r_0995)
   ATP + L-serine + tRNA(Ser) -> AMP + diphosphate + Ser-tRNA(Ser)  (cytoplasm)
   Genes: SES1 [YDR023W] or DIA4 [YHR011W]

19. threonyl-tRNA synthetase (r_1042)
   ATP + L-threonine + tRNA(Thr) -> AMP + diphosphate + Thr-tRNA(Thr)  (cytoplasm)
   Genes: THS1 [YIL078W]

20. threonyl-tRNA synthetase (r_1043)
   ATP + L-threonine + tRNA(Thr) -> AMP + diphosphate + Thr-tRNA(Thr)  (cytoplasm)
   Genes: MST1 [YKL194C]

21. tryptophanyl-tRNA synthetase (r_1057)
   ATP + L-tryptophan + tRNA(Trp) -> AMP + diphosphate + Trp-tRNA(Trp)  (cytoplasm)
   Genes: WRS1 [YOL097C]

22. tyrosyl-tRNA synthetase (r_1066)
   ATP + L-tyrosine + tRNA(Tyr) -> AMP + diphosphate + Tyr-tRNA(Tyr)  (cytoplasm)
   Genes: TYS1 [YGR185C]

23. valyl-tRNA synthetase (r_1089)
   ATP + L-valine + tRNA(Val) -> AMP + diphosphate + Val-tRNA(Val)  (cytoplasm)
   Genes: VAS1 [YGR094W]

24. valyl-tRNA synthetase (r_1090)
   ATP + L-valine + tRNA(Val) -> AMP + diphosphate + Val-tRNA(Val)  (cytoplasm)
   Genes: VAS1 [YGR094W]